purine nucleobases degradation II (anaerobic) in an organism or community that the file does not name
Subsystem of TRUNC_070 (petemeng/metagenomics-best-practices), a genome-scale metabolic model of an organism or community that the file does not name. It holds 7 reactions and 4 genes.

- Phosphate + Acetyl-CoA <=> CoA + Acetylphosphate in the cytosol. acetyl-CoA:phosphate acetyltransferase (EC 2.3.1.8), encoded by TRUNC_070__k141_55353_42.
- NADP + 5-10-Methylenetetrahydrofolate <=> NADPH + 5-10-Methenyltetrahydrofolate in the cytosol. 5,10-methylenetetrahydrofolate:NADP+ oxidoreductase (EC 1.5.1.5), encoded by TRUNC_070__k141_31077_36.
- H2O + 5-10-Methenyltetrahydrofolate <=> H+ + 10-Formyltetrahydrofolate in the cytosol. 5,10-Methenyltetrahydrofolate 5-hydrolase(decyclizing) (EC 3.5.4.9), encoded by TRUNC_070__k141_31077_36.
- H2O + 2-iminiopropanoate => Pyruvate + NH3 in the cytosol. 2-iminopropanoate deaminase (EC 3.5.99.10), no gene assigned.
- L-Serine => Pyruvate + NH3 in the cytosol. L-serine ammonia-lyase (EC 4.3.1.19), encoded by TRUNC_070__k141_21507_9.
- H2O + Glycine + 5-10-Methylenetetrahydrofolate <=> L-Serine + Tetrahydrofolate in the cytosol. 5,10-Methylenetetrahydrofolate:glycine hydroxymethyltransferase (EC 2.1.2.1), encoded by TRUNC_070__k141_50134_90.
- L-Serine + H4MPT => H2O + Glycine + 5,10-Methylenetetrahydromethanopterin in the cytosol. 5,10-methylenetetrahydromethanopterin:glycine hydroxymethyltransferase (EC 2.1.2.1), encoded by TRUNC_070__k141_50134_90. Closed in the default model.

Genes: TRUNC_070__k141_21507_9, TRUNC_070__k141_55353_42, TRUNC_070__k141_50134_90, TRUNC_070__k141_31077_36